A KEGG organism pathway
Organism: Caulobacter sp. NIBR1757 (Prokaryotes > Bacteria > Alphaproteobacteria > Caulobacter)
Genes are placed on KEGG's reference pathway by orthology. The organism may not use every step.
Only part of this genome's gene assignments is listed here.

[Reaction sequence 1]
1) UDP => dUDP. dUDP + Thioredoxin disulfide + H2O <=> Thioredoxin + UDP (R02018, EC 1.17.4.1). Catalysed by ribonucleoside-diphosphate reductase beta chain: nrdB (AMEJIAPC_00501).
2) dUDP <=> dUTP. ATP + dUDP <=> ADP + dUTP (R02331, EC 2.7.4.6). Catalysed by nucleoside-diphosphate kinase: ndk (AMEJIAPC_02107).
3) dUTP => dUMP. dUTP + H2O <=> dUMP + Diphosphate (R02100, EC 3.6.1.23). Catalysed by dUTP diphosphatase: dut (AMEJIAPC_04232).
4) dUMP => dTMP. dUMP + 5,10-Methylenetetrahydrofolate <=> Dihydrofolate + dTMP (R02101, EC 2.1.1.45). Catalysed by thymidylate synthase: thyA (AMEJIAPC_01290).
5) dTMP => dTDP. ATP + dTMP <=> ADP + dTDP (R02094, EC 2.7.4.9). Catalysed by dTMP kinase: tmk (AMEJIAPC_02278).
6) dTDP <=> dTTP. ATP + dTDP <=> ADP + dTTP (R02093, EC 2.7.4.6). Catalysed by nucleoside-diphosphate kinase: ndk.

[Reaction sequence 2]
1) UMP <=> UDP. ATP + UMP <=> ADP + UDP (R00158, EC 2.7.4.22). Catalysed by uridylate kinase: pyrH (AMEJIAPC_01677).
2) UDP <=> UTP. ATP + UDP <=> ADP + UTP (R00156, EC 2.7.4.6). Catalysed by nucleoside-diphosphate kinase: ndk.
3) UTP => CTP. ATP + UTP + Ammonia <=> ADP + Orthophosphate + CTP (R00571, EC 6.3.4.2). Catalysed by CTP synthase: pyrG (AMEJIAPC_02318). Alternatively: ATP + UTP + L-Glutamine + H2O <=> ADP + Orthophosphate + CTP + L-Glutamate (R00573, EC 6.3.4.2). Catalysed by CTP synthase: pyrG.
4) CTP <=> CDP. ATP + CDP <=> ADP + CTP (R00570, EC 2.7.4.6). Catalysed by nucleoside-diphosphate kinase: ndk.

[Reaction sequence 3]
1) L-Glutamine => Carbamoyl phosphate. 2 ATP + L-Glutamine + HCO3- + H2O <=> 2 ADP + Orthophosphate + L-Glutamate + Carbamoyl phosphate (R00575, EC 6.3.5.5). Catalysed by carbamoyl-phosphate synthase large subunit: carB (AMEJIAPC_01115); carbamoyl-phosphate synthase small subunit: carA (AMEJIAPC_01122).
2) Carbamoyl phosphate => N-Carbamoyl-L-aspartate. Carbamoyl phosphate + L-Aspartate <=> Orthophosphate + N-Carbamoyl-L-aspartate (R01397, EC 2.1.3.2). Catalysed by aspartate carbamoyltransferase catalytic subunit: pyrB (AMEJIAPC_02167).
3) N-Carbamoyl-L-aspartate <=> (S)-Dihydroorotate. (S)-Dihydroorotate + H2O <=> N-Carbamoyl-L-aspartate (R01993, EC 3.5.2.3). Catalysed by dihydroorotase: pyrC (AMEJIAPC_02166), allB (AMEJIAPC_03555).
4) (S)-Dihydroorotate <=> Orotate. (S)-Dihydroorotate + Quinone <=> Orotate + Hydroquinone (R01868, EC 1.3.5.2). Catalysed by dihydroorotate dehydrogenase: pyrD (AMEJIAPC_00462).
5) Orotate + 5-Phospho-alpha-D-ribose 1-diphosphate <=> Orotidine 5'-phosphate. Orotidine 5'-phosphate + Diphosphate <=> Orotate + 5-Phospho-alpha-D-ribose 1-diphosphate (R01870, EC 2.4.2.10). Catalysed by orotate phosphoribosyltransferase: pyrE (AMEJIAPC_02557).
6) Orotidine 5'-phosphate => UMP. Orotidine 5'-phosphate <=> UMP + CO2 (R00965, EC 4.1.1.23). Catalysed by orotidine-5'-phosphate decarboxylase: pyrF (AMEJIAPC_00104).

[Reaction sequence 4]
1) ADP => dADP. dADP + Thioredoxin disulfide + H2O <=> Thioredoxin + ADP (R02017, EC 1.17.4.1). Catalysed by ribonucleoside-diphosphate reductase beta chain: nrdB.
2) dADP => dATP. ATP + dADP <=> ADP + dATP (R01137, EC 2.7.4.6). Catalysed by nucleoside-diphosphate kinase: ndk.
3) New starting compound: GDP => dGDP. dGDP + Thioredoxin disulfide + H2O <=> GDP + Thioredoxin (R02019, EC 1.17.4.1). Catalysed by ribonucleoside-diphosphate reductase beta chain: nrdB.
4) dGDP => dGTP. ATP + dGDP <=> ADP + dGTP (R01857, EC 2.7.4.6). Catalysed by nucleoside-diphosphate kinase: ndk.
5) New starting compound: CDP => dCDP. dCDP + Thioredoxin disulfide + H2O <=> Thioredoxin + CDP (R02024, EC 1.17.4.1). Catalysed by ribonucleoside-diphosphate reductase beta chain: nrdB.
6) dCDP <=> dCTP. ATP + dCDP <=> ADP + dCTP (R02326, EC 2.7.4.6). Catalysed by nucleoside-diphosphate kinase: ndk.
7) New starting compound: UDP => dUDP. Reaction R02018 (nrdB), as in step 1 of reaction sequence 1.
8) dUDP <=> dUTP. Reaction R02331 (ndk), as in step 2 of reaction sequence 1.

[Reaction sequence 5 (genes listed for only part of it)]
1) Uracil => (Z)-3-Ureidoacrylate peracid. Uracil + Reduced FMN + Oxygen <=> (Z)-3-Ureidoacrylate peracid + FMN (R09936, EC 1.14.99.46). Catalysed by pyrimidine oxygenase: rutA (AMEJIAPC_01452).
2) (Z)-3-Ureidoacrylate peracid => (Z)-3-Peroxyaminoacrylate. (Z)-3-Ureidoacrylate peracid + H2O <=> (Z)-3-Peroxyaminoacrylate + Carbamate (R09947, EC 3.5.1.110). Catalysed by ureidoacrylate peracid hydrolase: rutB (AMEJIAPC_01451).
3) (Z)-3-Peroxyaminoacrylate <=> Aminoacrylate (R09982). Catalysed by aminoacrylate peracid reductase: rutC (AMEJIAPC_01450).
4) Aminoacrylate => 3-Oxopropanoate. Reaction R09983.
5) 3-Oxopropanoate => 3-Hydroxypropanoate. 3-Hydroxypropanoate + NADP+ <=> 3-Oxopropanoate + NADPH + H+ (R09289, EC 1.1.1.-). Catalysed by 3-hydroxypropanoate dehydrogenase: rutE (AMEJIAPC_00022).

[Further reactions]
- Uracil => UMP. UMP + Diphosphate <=> Uracil + 5-Phospho-alpha-D-ribose 1-diphosphate (R00966, EC 2.4.2.9). Catalysed by uracil phosphoribosyltransferase: upp (AMEJIAPC_00987).
- UMP => Uridine. UMP + H2O <=> Uridine + Orthophosphate (R00963, EC 3.1.3.5). Catalysed by 5'/3'-nucleotidase: surE (AMEJIAPC_02828).
- dUMP => dUDP. ATP + dUMP <=> ADP + dUDP (R02098, EC 2.7.4.9). Catalysed by dTMP kinase: tmk.
- dUMP => Deoxyuridine. dUMP + H2O <=> Deoxyuridine + Orthophosphate (R02102, EC 3.1.3.5). Catalysed by 5'/3'-nucleotidase: surE.
- dTMP => Thymidine. dTMP + H2O <=> Thymidine + Orthophosphate (R01569, EC 3.1.3.5). Catalysed by 5'/3'-nucleotidase: surE.
- dTTP => dTMP. dTTP + H2O <=> dTMP + Diphosphate (R11323, EC 3.6.1.9, 3.6.1.-). Catalysed by nucleoside triphosphate diphosphatase: mazG (AMEJIAPC_02288); nucleoside triphosphate pyrophosphatase: yceF (AMEJIAPC_00075), maf (AMEJIAPC_02396).
- Ureidoacrylate => Aminoacrylate + Carbamate. Ureidoacrylate + H2O <=> Aminoacrylate + Carbamate (R09980, EC 3.5.1.110). Catalysed by ureidoacrylate peracid hydrolase: rutB.
- UTP => UMP. UTP + H2O <=> UMP + Diphosphate (R00662, EC 3.6.1.9, 3.6.1.-). Catalysed by nucleoside triphosphate diphosphatase: mazG; nucleoside triphosphate pyrophosphatase: yceF, maf.
- CTP => CMP. CTP + H2O <=> CMP + Diphosphate (R00515, EC 3.6.1.9, 3.6.1.-). Catalysed by nucleoside triphosphate diphosphatase: mazG; nucleoside triphosphate pyrophosphatase: yceF, maf.
- CMP => Cytidine. CMP + H2O <=> Cytidine + Orthophosphate (R00511, EC 3.1.3.5). Catalysed by 5'/3'-nucleotidase: surE.
- CMP <=> CDP. ATP + CMP <=> ADP + CDP (R00512, EC 2.7.4.25). Catalysed by CMP/dCMP kinase: cmk (AMEJIAPC_00238).
- dCMP => Deoxycytidine. dCMP + H2O <=> Deoxycytidine + Orthophosphate (R01664, EC 3.1.3.5). Catalysed by 5'/3'-nucleotidase: surE.
- dCMP <=> dCDP. ATP + dCMP <=> ADP + dCDP (R01665, EC 2.7.4.25). Catalysed by CMP/dCMP kinase: cmk.
- 2'-Deoxy-5-hydroxymethylcytidine-5'-diphosphate => 2'-Deoxy-5-hydroxymethylcytidine-5'-triphosphate. 2'-Deoxy-5-hydroxymethylcytidine-5'-diphosphate + ATP <=> 2'-Deoxy-5-hydroxymethylcytidine-5'-triphosphate + ADP (R00139, EC 2.7.4.6). Catalysed by nucleoside-diphosphate kinase: ndk.
- dCTP => dUTP. dCTP + H2O <=> dUTP + Ammonia (R02325, EC 3.5.4.13). Catalysed by dCTP deaminase: dcd (AMEJIAPC_02064).
- 2',3'-Cyclic UMP => 3'-UMP. 2',3'-Cyclic UMP + H2O <=> 3'-UMP (R03538, EC 3.1.4.16). Catalysed by 2',3'-cyclic-nucleotide 2'-phosphodiesterase: ymdB (AMEJIAPC_00917).
- 3'-UMP => Uridine. 3'-UMP + H2O <=> Uridine + Orthophosphate (R01877, EC 3.1.3.6). Catalysed by 5'/3'-nucleotidase: surE.
- 2',3'-Cyclic CMP => 3'-CMP. 2',3'-Cyclic CMP + H2O <=> 3'-CMP (R03929, EC 3.1.4.16). Catalysed by 2',3'-cyclic-nucleotide 2'-phosphodiesterase: ymdB.
- 3'-CMP => Cytidine. 3'-CMP + H2O <=> Cytidine + Orthophosphate (R02370, EC 3.1.3.6). Catalysed by 5'/3'-nucleotidase: surE.

Name of this pathway: Pyrimidine metabolism - Caulobacter sp. NIBR1757
KEGG pathway caub00240
Class: Metabolism > Nucleotide metabolism

[Modules complete in this genome]
- Pyrimidine ribonucleotide biosynthesis, UMP => UDP/UTP,CDP/CTP (M00052)
- Pyrimidine deoxyribonucleotide biosynthesis, UDP => dTTP (M00938)
